Mannose Metabolism in Vibrio cholerae O1 biovar El Tor str. N16961
Subsystem of Vibrio cholerae O1 biovar eltor str. N16961 SEED model (ModelSEED/ProjectNotebooks), a genome-scale metabolic model of Vibrio cholerae O1 biovar El Tor str. N16961. It holds 3 reactions and 4 genes.

reaction | equation | compartment | EC | gene rule | PMID
rxn00559: D-Mannose-6-phosphate ketol-isomerase | D-mannose-6-phosphate <-> D-fructose-6-phosphate | cytosol | 5.3.1.8 | peg.266 or peg.3954 | -
rxn01329: D-Mannose 6-phosphate 1,6-phosphomutase | D-mannose-6-phosphate <-> D-Mannose1-phosphate | cytosol | 5.4.2.8 | peg.240 | -
rxn00640: GDP:D-mannose-1-phosphate guanylyltransferase | GDP + D-Mannose1-phosphate <-> Phosphate + H+ + GDP-mannose | cytosol | 2.7.7.22 | peg.239 | -

Genes: peg.239, peg.266, peg.3954, peg.240